One subsystem of Bacillus subtilis subsp. subtilis str. 168 SEED model (ModelSEED/ProjectNotebooks), a genome-scale metabolic model of Bacillus subtilis subsp. subtilis str. 168: 3 reactions and 7 genes.
The model file names no subsystems; reactions are grouped by the subsystem or pathway that their identifiers have in BiGG, VMH, KEGG or MetaCyc, so a group may be only a fragment of its pathway.

1. L-Lysine 2,3-aminomutase, EC 5.4.3.2
   L-Lysine ⇌ L-beta-Lysine  (cytosol)
   Genes: peg.1973

2. L-Lysine carboxy-lyase, EC 4.1.1.18
   L-Lysine + H+ → CO2 + Cadaverine  (cytosol)
   Genes: peg.27

3. Butanoyl-CoA:(acceptor) 2,3-oxidoreductase, EC 1.3.1.44
   NAD + Butyryl-CoA ⇌ NADH + H+ + Crotonyl-CoA  (cytosol)
   Genes: (peg.452) or (peg.2419) or (peg.1830) or (peg.3724) or (peg.3287)

Subsystem: Lysine degradation